# Lipopolysaccharide biosynthesis - Cyanobacterium sp. DS4
KEGG pathway cyd00540
Organism: Cyanobacterium sp. DS4 (Prokaryotes > Bacteria > Cyanobacteriota > Cyanobacterium)
Genes are placed on KEGG's reference pathway by orthology. The organism may not use every step.
Only part of this genome's gene assignments is listed here.
Class: Metabolism > Glycan biosynthesis and metabolism

Lipopolysaccharide (LPS) is the major component of the outer membrane of Gram-negative bacteria consisting of three domains: a hydrophobic anchor called lipid A, a non-repeating core oligosaccharide (OS) and a repetitive glycan polymer called O-antigen or O-polysaccharide (O-PS). The enzymes for the biosynthesis of lipid A are well conserved among Gram-negative bacterial species. The core OS connecting lipid A with O-antigen is divided into inner and outer parts. Five core types, K-12 and R1-R4, are identified in Escherichia coli, with the common inner part composed of Kdo (ketodeoxyoctulosonic acid) and Hep (heptose) residues and the outer part made of various sugar residues. O-antigen is the most variable part used for serotyping of pathogenic Escherichia coli, where about 170 types are known. All three domains are involved in toxicity, pathogenicity, antimicrobial resistance and other activities.

## Reactions
  UDP-N-acetyl-alpha-D-glucosamine => UDP-3-O-(3-hydroxytetradecanoyl)-N-acetylglucosamine. (3R)-3-Hydroxytetradecanoyl-[acyl-carrier protein] + UDP-N-acetyl-alpha-D-glucosamine <=> Acyl-carrier protein + UDP-3-O-(3-hydroxytetradecanoyl)-N-acetylglucosamine (R04567, EC 2.3.1.129). Catalysed by UDP-N-acetylglucosamine acyltransferase: lpxA (Dongsha4_17130).
  UDP-3-O-(3-hydroxytetradecanoyl)-N-acetylglucosamine => UDP-3-O-(3-hydroxytetradecanoyl)-D-glucosamine. UDP-3-O-(3-hydroxytetradecanoyl)-N-acetylglucosamine + H2O <=> UDP-3-O-(3-hydroxytetradecanoyl)-D-glucosamine + Acetate (R04587, EC 3.5.1.108). Catalysed by UDP-3-O-[3-hydroxymyristoyl] N-acetylglucosamine deacetylase: lpxC (Dongsha4_08410).
  UDP-3-O-(3-hydroxytetradecanoyl)-D-glucosamine => UDP-2,3-bis(3-hydroxytetradecanoyl)glucosamine. UDP-3-O-(3-hydroxytetradecanoyl)-D-glucosamine + (3R)-3-Hydroxytetradecanoyl-[acyl-carrier protein] <=> UDP-2,3-bis(3-hydroxytetradecanoyl)glucosamine + Acyl-carrier protein (R04550, EC 2.3.1.191). Catalysed by UDP-3-O-[3-hydroxymyristoyl] glucosamine N-acyltransferase: lpxD (Dongsha4_14140).
  UDP-2,3-bis(3-hydroxytetradecanoyl)glucosamine + Lipid X => Lipid A disaccharide. UDP-2,3-bis(3-hydroxytetradecanoyl)glucosamine + Lipid X <=> UDP + Lipid A disaccharide (R04606, EC 2.4.1.182). Catalysed by lipid-A-disaccharide synthase: lpxB (Dongsha4_08905).
